SRR9220240.asm1 (Gibbons-Lab/2021_microbiome_course_data): Vitamin B12 and protoheme metabolism
Organism: an organism or community that the file does not name
3 reactions and 2 genes.
The model file names no subsystems; reactions are grouped by the subsystem or pathway that their identifiers have in BiGG, VMH, KEGG or MetaCyc, so a group may be only a fragment of its pathway.

1. GDOCBIK
   Adenosyl cobinamide + GTP <-> Adenosyl cobinamide phosphate + GDP + H+  (cytosol)
   Genes: k141_1087_234

2. SAMU3
   S-Adenosyl-L-methionine + 7 H+ + Uroporphyrinogen III -> S-Adenosyl-L-homocysteine + Precorrin-1  (cytosol)
   Genes: k141_929_165

3. ALMPC
   S-Adenosyl-L-methionine + Precorrin-1 -> S-Adenosyl-L-homocysteine + Dihydrosirohydrochlorin + 8 H+  (cytosol)
   Genes: k141_929_165